One subsystem of AGORA2 Acinetobacter baumannii BZICU 2, a genome-scale metabolic model of Acinetobacter baumannii BZICU 2, version 2.01: 21 reactions and 26 genes.

reaction | equation | compartment | EC | gene rule | PMID
Aminoacetone:Oxygen Oxidoreductase (Deaminating) (Flavin-Containing) | ammonioacetone + H2O + O2 => Hydrogen peroxide + methylglyoxal + Ammonium | cytosol | 1.4.3.21, 1.4.3.4, 1.4.3.6 | B312_RS0107965 | -
aspartate kinase, irreversible | L-aspartate + ATP => 4-Phospho-L-aspartate + ADP | cytosol | - | 1210907.3.1171.peg | -
aspartate-semialdehyde dehydrogenase | L-Aspartate 4-semialdehyde + NADP+ + phosphate <=> 4-Phospho-L-aspartate + H+ + NADPH | cytosol | 1.2.1.11 | 1210907.3.941_2.peg | -
choline dehydrogenase | Choline + NAD+ => betaine aldehyde + H+ + NADH | cytosol | 1.1.1.-, 1.1.1.1 | B312_RS0106720 | -
betaine-aldehyde dehydrogenase | betaine aldehyde + H2O + NAD+ => glycine betaine + 2 H+ + NADH | cytosol | 1.2.1.8 | B312_RS0106725 | -
betaine-aldehyde dehydrogenase | betaine aldehyde + H2O + NADP+ => glycine betaine + 2 H+ + NADPH | cytosol | 1.2.1.8 | B312_RS0106725 | -
glycerate dehydrogenase | H+ + 3-hydroxypyruvate + NADH <=> D-glycerate + NAD+ | cytosol | 1.1.1.29 | B312_RS0102340 | -
Glycerate dehydrogenase (NADP) | H+ + 3-hydroxypyruvate + NADPH <=> D-glycerate + NADP+ | cytosol | 1.1.1.79, 1.1.1.81 | B312_RS0102340 | -
homoserine dehydrogenase (NADH) | L-homoserine + NAD+ <=> L-Aspartate 4-semialdehyde + H+ + NADH | cytosol | 1.1.1.3 | 1210907.3.1969.peg or 1210907.3.2682.peg | -
homoserine dehydrogenase (NADPH) | L-homoserine + NADP+ <=> L-Aspartate 4-semialdehyde + H+ + NADPH | cytosol | 1.1.1.3 | 1210907.3.1969.peg or 1210907.3.2682.peg | -
homoserine kinase | ATP + L-homoserine => ADP + H+ + O-phosphonato-L-homoserine(2-) | cytosol | 2.7.1.39 | 1210907.3.982_6.peg | -
Threonine Synthase | H2O + O-phosphonato-L-homoserine(2-) => phosphate + L-threonine | cytosol | 4.2.3.1 | 1210907.3.2683.peg | -
L-Threonine Deaminase | L-threonine => 2-Oxobutanoate + Ammonium | cytosol | 4.3.1.19 | 1210907.3.154_1.peg or 1210907.3.1621_3.peg or 1210907.3.614_2.peg | -
3-Phospho-D-glycerateNAD+ 2-oxidoreductase | 3-Phospho-D-glycerate + NAD+ <=> 3-phosphonatooxypyruvate(3-) + H+ + NADH | cytosol | 1.1.1.95 | 1210907.3.1840.peg | -
Phosphoserine Transaminase | 3-phosphonatooxypyruvate(3-) + L-glutamate => 2-Oxoglutarate + O-Phospho-L-serine | cytosol | 2.6.1.52 | 1210907.3.2409_2.peg | -
Phosphoserine Phosphatase (L-Serine) | H2O + O-Phospho-L-serine => phosphate + L-serine | cytosol | 3.1.3.3 | 1210907.3.1551_4.peg or 1210907.3.1784_4.peg or 1210907.3.2969_4.peg or 1210907.3.697_4.peg or 1210907.3.926_4.peg | -
Glycine Hydroxymethyltransferase, Reversible | L-serine + 5,6,7,8-Tetrahydrofolate <=> Glycine + H2O + 5,10-Methylenetetrahydrofolate | cytosol | 2.1.2.1 | 1210907.3.533.peg | -
glycine-cleavage complex | Glycine + H+ + Lipoylprotein => S-Aminomethyldihydrolipoylprotein + CO2 | cytosol | 1.4.4.2 | B312_RS0112820 or B312_RS0108760 | -
glycine cleavage complex | S-Aminomethyldihydrolipoylprotein + 5,6,7,8-Tetrahydrofolate => Dihydrolipolprotein + 5,10-Methylenetetrahydrofolate + Ammonium | cytosol | 2.1.2.10 | B312_RS0110990 and unknown gene | -
glycine-cleavage complex | Dihydrolipolprotein + NAD+ => H+ + Lipoylprotein + NADH | cytosol | 1.8.1.4 | B312_RS0114310 or (B312_RS0110990 and (B312_RS0108760 or B312_RS0112820)) or (unknown gene and B312_RS0110990 and unknown gene) | -
d_Serine deaminase | D-serine => Ammonium + Pyruvate | cytosol | 4.3.1.18 | B312_RS0106965 | -

Subsystem: Glycine, serine, alanine, and threonine metabolism